# Pentose phosphate pathway - Candidatus Saccharibacteria bacterium GW2011_GWC2_44_17
KEGG pathway sbag00030
Organism: Candidatus Saccharibacteria bacterium GW2011_GWC2_44_17 (Prokaryotes > Bacteria > Bacteria incertae sedis > unclassified Saccharibacteria)
Projected from a reference pathway through KEGG orthologs, so not all of it need apply to this organism.
Only part of this genome's gene assignments is listed here.
Class: Metabolism > Carbohydrate metabolism

Pentose phosphate pathway (Pentose phosphate cycle) (module M00004, partly present)
1. beta-D-Glucose 6-phosphate => D-Glucono-1,5-lactone 6-phosphate. beta-D-Glucose 6-phosphate + NADP+ <=> D-Glucono-1,5-lactone 6-phosphate + NADPH + H+ (R02736, EC 1.1.1.363, 1.1.1.49). Catalysed by glucose-6-phosphate 1-dehydrogenase: UW38_C0001G0819. Alternatively: beta-D-Glucose 6-phosphate + NAD+ <=> D-Glucono-1,5-lactone 6-phosphate + NADH + H+ (R10907, EC 1.1.1.363). Catalysed by glucose-6-phosphate 1-dehydrogenase: UW38_C0001G0819.
2. D-Glucono-1,5-lactone 6-phosphate => 6-Phospho-D-gluconate. Reaction R02035.
3. 6-Phospho-D-gluconate => D-Ribulose 5-phosphate. 6-Phospho-D-gluconate + NADP+ <=> D-Ribulose 5-phosphate + CO2 + NADPH + H+ (R01528, EC 1.1.1.44). Catalysed by 6-phosphogluconate dehydrogenase: UW38_C0001G0066. Alternatively: 6-Phospho-D-gluconate + NAD+ <=> D-Ribulose 5-phosphate + CO2 + NADH + H+ (R10221, EC 1.1.1.343). Catalysed by 6-phosphogluconate dehydrogenase: UW38_C0001G0066.
4. D-Ribulose 5-phosphate <=> D-Xylulose 5-phosphate. Reaction R01529.
5. From the product of step 3: D-Ribulose 5-phosphate <=> D-Ribose 5-phosphate. D-Ribose 5-phosphate <=> D-Ribulose 5-phosphate (R01056, EC 5.3.1.6). Catalysed by ribose 5-phosphate isomerase B: rpiB (UW38_C0001G0294).
6. D-Ribose 5-phosphate + D-Xylulose 5-phosphate <=> Sedoheptulose 7-phosphate + D-Glyceraldehyde 3-phosphate. Sedoheptulose 7-phosphate + D-Glyceraldehyde 3-phosphate <=> D-Ribose 5-phosphate + D-Xylulose 5-phosphate (R01641, EC 2.2.1.1). Catalysed by transketolase: tktA (UW38_C0001G0291), tktB (UW38_C0001G0292).
7. Sedoheptulose 7-phosphate + D-Glyceraldehyde 3-phosphate <=> D-Erythrose 4-phosphate + D-Fructose 6-phosphate. Reaction R08575.
8. D-Erythrose 4-phosphate + D-Xylulose 5-phosphate <=> D-Fructose 6-phosphate + D-Glyceraldehyde 3-phosphate. D-Fructose 6-phosphate + D-Glyceraldehyde 3-phosphate <=> D-Erythrose 4-phosphate + D-Xylulose 5-phosphate (R01067, EC 2.2.1.1). Catalysed by transketolase: tktA, tktB.
9. D-Fructose 6-phosphate <=> alpha-D-Glucose 6-phosphate. Reaction R13199.
10. alpha-D-Glucose 6-phosphate <=> beta-D-Glucose 6-phosphate. Reaction R02739.
